Thiamine metabolism in Legionella steelei
Subsystem of 947033.5 (emmamglass/ProbioticsAndWomensHealth), a genome-scale metabolic model of Legionella steelei. It holds 11 reactions and 14 genes.
The model file names no subsystems; reactions are grouped by the subsystem or pathway that their identifiers have in BiGG, VMH, KEGG or MetaCyc, so a group may be only a fragment of its pathway.
Identifiers like lcj:NCTC11976_01828 are KEGG genes, often of other species, which seem to stand in for this genome's matching genes.

reaction | equation | compartment | EC | gene rule | PMID
rxn31983_c: Hydroxyethylthiazole Kinase | 4-Methyl-5--2-hydroxyethyl-thiazole + ATP ⇌ 4-Methyl-5--2-phosphoethyl-thiazole + ADP + H+ | cytosol | 2.7.1.50 | lcj:NCTC11976_01828 or lcj:NCTC11976_02766 | -
rxn29006_c: Tmp-Ppase | H+ + 4-Methyl-5--2-phosphoethyl-thiazole + 4-Amino-2-methyl-5-diphosphomethylpyrimidine ⇌ PPi + Thiamine phosphate | cytosol | 2.5.1.3 | lcj:NCTC11976_01721 | -
rxn33098_c: Rxnqt-4191.D | Thiamine phosphate + H2O → Thiamin + Phosphate + H+ | cytosol | 3.1.3.-, 3.1.3.100, 3.1.3.2 | llm:llmg_1854 or lcj:NCTC11976_00294 or psuu:Psuf_007680 | -
rxn32226_c: Thiamine Pyrophosphokinase | ATP + Thiamin ⇌ AMP + TPP + H+ | cytosol | 2.7.6.2 | lcj:NCTC11976_00984 | -
rxn31790_c: Thiamin Diphosphate Phosphohydrolase | H2O + TPP ⇌ Phosphate + H+ + Thiamine phosphate | cytosol | 3.6.1.15 | lcj:NCTC11976_00294 or psuu:Psuf_007680 | -
rxn01538_c: ATP:thiamine phosphotransferase | ADP + Thiamine phosphate → ATP + Thiamin | cytosol | 2.7.1.89 | pea:PESP_a0788 or mclo:DK849_02385 | -
rxn38718_c: ATP:thiamin-phosphate phosphotransferase | ATP + Thiamine phosphate → ADP + TPP | cytosol | 2.7.4.16 | lcj:NCTC11976_01617 or mev:Metev_2006 | -
rxn27845_c: 1-Deoxy-D-Xylulose-5-Phosphate Synthase | Pyruvate + H+ + Glyceraldehyde3-phosphate → CO2 + 1-deoxy-D-xylulose5-phosphate | cytosol | 2.2.1.7 | asf:SFBM_0492 | -
rxn28046_c: Hydroxymethylpyrimidine Kinase (Phosphorylating) | Toxopyrimidine + ATP ⇌ ADP + H+ + 4-Amino-5-phosphomethyl-2-methylpyrimidine | cytosol | 2.7.1.49 | lcj:NCTC11976_01721 or lcj:NCTC11976_02767 | -
rxn28109_c: Hydroxymethylpyrimidine Phosphokinase | 4-Amino-5-phosphomethyl-2-methylpyrimidine + ATP ⇌ 4-Amino-2-methyl-5-diphosphomethylpyrimidine + ADP | cytosol | 2.7.4.7 | lcj:NCTC11976_01721 or lcj:NCTC11976_02767 | -
rxn07295_c: glycine oxidase | Glycine → Iminoglycine + 2 H+ | cytosol | 1.4.3.19 | lcj:NCTC11976_01718 | -

Genes: lcj:NCTC11976_01828, lcj:NCTC11976_02766, llm:llmg_1854, lcj:NCTC11976_00294, psuu:Psuf_007680, pea:PESP_a0788, mclo:DK849_02385, lcj:NCTC11976_01617, mev:Metev_2006, lcj:NCTC11976_00984, asf:SFBM_0492, lcj:NCTC11976_01721, lcj:NCTC11976_02767, lcj:NCTC11976_01718